A KEGG organism pathway
Organism: Burkholderia thailandensis MSMB59 (Prokaryotes > Bacteria > Betaproteobacteria > Burkholderia)
The steps and any description are KEGG's general ones. This genome's genes are matched to them by orthology.
Only part of this genome's gene assignments is listed here.

Reaction sequence 1
1) Acetyl-CoA <=> Acetyl phosphate. Acetyl-CoA + Orthophosphate <=> CoA + Acetyl phosphate (R00230, EC 2.3.1.8). Catalysed by phosphate acetyltransferase: BTHA_4672.
2) Acetyl phosphate <=> Acetate. ATP + Acetate <=> ADP + Acetyl phosphate (R00315, EC 2.7.2.1). Catalysed by acetate kinase: ackA (BTHA_4673).

Further reactions
* Taurine => 5-L-Glutamyl-taurine. (5-L-Glutamyl)-peptide + Taurine <=> Peptide + 5-L-Glutamyl-taurine (R01687, EC 2.3.2.2). Catalysed by gamma-glutamyltranspeptidase / glutathione hydrolase: BTHA_3380.
* Taurine => Aminoacetaldehyde + Sulfite. Taurine + 2-Oxoglutarate + Oxygen <=> Sulfite + Aminoacetaldehyde + Succinate + CO2 (R05320, EC 1.14.11.17). Catalysed by taurine dioxygenase: tauD (BTHA_4299).
* L-Alanine <=> Pyruvate. L-Alanine + NAD+ + H2O <=> Pyruvate + Ammonia + NADH + H+ (R00396, EC 1.4.1.1). Catalysed by alanine dehydrogenase: ald (BTHA_4176).

Name of this pathway: Taurine and hypotaurine metabolism - Burkholderia thailandensis MSMB59
KEGG pathway btv00430
Class: Metabolism > Metabolism of other amino acids

Modules complete in this genome
* Phosphate acetyltransferase-acetate kinase pathway, acetyl-CoA => acetate (M00579)
